# Bacterial secretion system - Saccharolobus islandicus M.14.25
KEGG pathway sia03070
Organism: Saccharolobus islandicus M.14.25 (Prokaryotes > Archaea > Thermoproteota > Saccharolobus)
Genes are placed on KEGG's reference pathway by orthology. The organism may not use every step.
Class: Environmental Information Processing > Membrane transport

Genes
M1425_1443: SecY protein [K03076]
M1425_1252: GTP-binding signal recognition particle SRP54 G-domain protein [K03106; EC 3.6.5.4]
M1425_1623: conserved hypothetical protein [K03116]
M1425_1624: twin-arginine translocation protein, TatA/E family subunit [K03116]
M1425_2256: twin-arginine translocation protein, TatA/E family subunit [K03116]
M1425_1622: Sec-independent protein translocase, TatC subunit [K03118]
M1425_2255: Sec-independent periplasmic protein translocase [K03118]
